Bacteria_sp_5 (MetabioinfomicsLab/Sanguineti_2025_code): dopamine degradation
Organism: an organism or community that the file does not name
4 reactions and 1 gene.

1. 2,5-dioxopentanoate:NADP+ 5-oxidoreductase, EC 1.2.1.26
   H2O + NADP + 2,5-Dioxopentanoate <=> 2 H+ + NADPH + 2-Oxoglutarate  (cytosol)
   Genes: mca_mca_bin_89263_contig_118634_1313_3
   KEGG R00264; MetaNetX MNXR106443

2. 3-aminopropanal:NAD+ oxidoreductase, EC 1.2.1.19, 1.5.1.35
   2 H+ + NADH + beta-Alanine <=> H2O + NAD + 3-Aminopropanal  (cytosol)
   Genes: mca_mca_bin_89263_contig_118634_1313_3
   KEGG R00904; MetaNetX MNXR95748

3. 4-aminobutanal:NAD+ 1-oxidoreductase, EC 1.2.1.19, 1.5.1.35
   H2O + NAD + 4-Aminobutanal => 2 H+ + NADH + GABA  (cytosol)
   Genes: mca_mca_bin_89263_contig_118634_1313_3
   KEGG R02549; MetaNetX MNXR95191

4. 4-Trimethylammoniobutanal:NAD+ 1-oxidoreductase, EC 1.2.1.47
   H2O + NAD + 4-Trimethylammoniobutanal <=> 2 H+ + NADH + gamma-butyrobetaine  (cytosol)
   Genes: mca_mca_bin_89263_contig_118634_1313_3
   KEGG R03283; MetaNetX MNXR108074